One subsystem of C_acetobutylicum (DriesClose/Validation-PaRMMoSaHN), a genome-scale metabolic model of an organism or community that the file does not name: 7 reactions and 5 genes.

1. L-Cysteine hydrogen-sulfide-lyase (deaminating; pyruvate-forming), EC 4.4.1.1, 4.2.1.15
   H2O + L-Cysteine -> H+ + Pyruvate + NH3 + H2S  (cytosol)
   Genes: BCPNCO_00570 or BCPNCO_02180 or BCPNCO_02185 or BCPNCO_04915 or BCPNCO_14250

2. L-Cystine L-Cysteine-lyase (deaminating), EC 4.4.1.1, 4.2.1.15
   H2O + L-Cystine <-> Pyruvate + NH3 + Thiocysteine  (cytosol)
   Genes: BCPNCO_00570 or BCPNCO_02180 or BCPNCO_02185 or BCPNCO_04915 or BCPNCO_14250

3. Cystathionine L-homocysteine-lyase (deaminating), EC 4.4.1.13, 4.4.1.6, 4.4.1.8
   H2O + Cystathionine -> Pyruvate + NH3 + Homocysteine  (cytosol)
   Genes: BCPNCO_02180 or BCPNCO_02185 or BCPNCO_04915

4. Selenocystathionine L-homocysteine-lyase (deaminating), EC 4.4.1.13, 4.4.1.6, 4.4.1.8
   H2O + Selenocystathionine -> Pyruvate + NH3 + Selenohomocysteine  (cytosol)
   Genes: BCPNCO_02180 or BCPNCO_02185 or BCPNCO_04915

5. S-Alkyl-L-cysteine alkylthiol-lyase (deaminating), EC 4.4.1.13, 4.4.1.6, 4.4.1.8
   H2O + H+ + S-Alkyl-L-cysteine -> Pyruvate + NH3 + Alkyl thiol  (cytosol)
   Genes: BCPNCO_02180 or BCPNCO_02185 or BCPNCO_04915

6. RS-CH2-CH(NH3+)COO- thiol-lyase (deaminating), EC 4.4.1.13, 4.4.1.6, 4.4.1.8
   H2O + H+ + S-Aryl-L-cysteine -> Pyruvate + NH3 + RSH  (cytosol)
   Genes: BCPNCO_02180 or BCPNCO_02185 or BCPNCO_04915

7. L-cystathionine L-homocysteine-lyase (deaminating; pyruvate-forming), EC 4.4.1.13, 4.4.1.6, 4.4.1.8
   H2O + (2R)-2-azaniumyl-4-{[(2R)-2-azaniumyl-2-carboxylatoethyl]sulfanyl}butanoate -> Pyruvate + NH3 + Homocysteine  (cytosol)
   Genes: BCPNCO_02180 or BCPNCO_02185 or BCPNCO_04915

Subsystem: S-(6-hydroxy-4-methylhexan-4-yl)-L-cysteinylglycine degradation